One subsystem of SRR9275015.asm1 (Gibbons-Lab/2021_microbiome_course_data), a genome-scale metabolic model of an organism or community that the file does not name: 32 reactions and 20 genes.
The model file names no subsystems; reactions are grouped by the subsystem or pathway that their identifiers have in BiGG, VMH, KEGG or MetaCyc, so a group may be only a fragment of its pathway.

1. Aminobutyraldehyde dehydrogenase, EC 1.2.1.-, 1.2.1.19, 1.2.1.3
   4-Aminobutanal + H2O + NAD+ -> 4-Aminobutanoate + 2 H+ + NADH  (cytosol)
   Genes: k141_59_146
   Rhea 19105, 19106; KEGG R02549; MetaNetX MNXR95191

2. 4-aminobutyrate transaminase, EC 2.6.1.19
   4-Aminobutanoate + 2-Oxoglutarate -> L-Glutamate + Succinic semialdehyde  (cytosol)
   Genes: k141_59_84 or k141_66_49
   Rhea 23352, 23353; KEGG R01648; MetaNetX MNXR95186

3. N-acetylglutamate synthase, EC 2.3.1.1
   Acetyl-CoA + L-Glutamate -> N-Acetyl-L-glutamate + CoA + H+  (cytosol)
   Genes: k141_59_86
   Rhea 24292, 24293; KEGG R00259; MetaNetX MNXR95259

4. Acetylglutamate kinase, EC 2.7.2.8
   N-Acetyl-L-glutamate + ATP -> N-Acetyl-L-glutamyl 5-phosphate + ADP  (cytosol)
   Genes: k141_59_85
   Rhea 14629, 14630; KEGG R02649; MetaNetX MNXR95256

5. N-acetyl-g-glutamyl-phosphate reductase, EC 1.2.1.38
   N-Acetyl-L-glutamate 5-semialdehyde + NADP+ + Phosphate <-> N-Acetyl-L-glutamyl 5-phosphate + H+ + NADPH  (cytosol)
   Genes: k141_59_87
   Rhea 21588, 21589; KEGG R03443; MetaNetX MNXR95530

6. Acetylornithine transaminase, EC 2.6.1.11
   N2-Acetyl-L-ornithine + 2-Oxoglutarate <-> N-Acetyl-L-glutamate 5-semialdehyde + L-Glutamate  (cytosol)
   Genes: k141_59_84
   Rhea 18049, 18050; KEGG R02283; MetaNetX MNXR95388

7. Glutamate 5-kinase, EC 2.7.2.11
   ATP + L-Glutamate -> ADP + L-Glutamate 5-phosphate  (cytosol)
   Genes: k141_26_6 or k141_59_55
   Rhea 14877, 14878; KEGG R00239; MetaNetX MNXR100277

8. Glutamate-5-semialdehyde dehydrogenase, EC 1.2.1.41
   L-Glutamate 5-phosphate + H+ + NADPH -> L-Glutamate 5-semialdehyde + NADP+ + Phosphate  (cytosol)
   Genes: k141_59_55
   Rhea 19541, 19542; KEGG R03313; MetaNetX MNXR99896

9. L-glutamate 5-semialdehyde dehydratase (spontaneous)
   L-Glutamate 5-semialdehyde -> 1-Pyrroline-5-carboxylate + H2O + H+  (cytosol)
   Genes: none (spontaneous)
   Rhea 28234, 28235; KEGG R03314; MetaNetX MNXR99897

10. Pyrroline-5-carboxylate reductase, EC 1.5.1.2
   1-Pyrroline-5-carboxylate + 2 H+ + NADPH -> NADP+ + L-Proline  (cytosol)
   Genes: k141_33_38
   Rhea 14109, 14110; KEGG R01251; MetaNetX MNXR102302

11. Pyrroline-5-carboxylate reductase(nadh), EC 1.5.1.2, 1.5.99.8
   1-Pyrroline-5-carboxylate + 2 H+ + NADH -> NAD+ + L-Proline  (cytosol)
   Genes: k141_33_38
   Rhea 14105, 14106; KEGG R01248; MetaNetX MNXR102303

12. Ornithine transaminase, EC 2.6.1.13
   2-Oxoglutarate + Ornithine <-> L-Glutamate 5-semialdehyde + L-Glutamate  (cytosol)
   Genes: k141_59_84
   Rhea 25160, 25161; KEGG R00667; MetaNetX MNXR102220

13. Glutamate 5 semialdehyde dehydrogenase, EC 1.2.1.41
   L-Glutamate 5-phosphate + H+ + NADH -> L-Glutamate 5-semialdehyde + NAD+ + Phosphate  (cytosol)
   Genes: k141_59_55
   MetaNetX MNXR99898

14. Succinate-semialdehyde dehydrogenase (NAD), EC 1.2.1.16, 1.2.1.24
   H2O + NAD+ + Succinic semialdehyde -> 2 H+ + NADH + Succinate  (cytosol)
   Genes: k141_45_24 or k141_59_146
   Rhea 13217, 13218; KEGG R00713; MetaNetX MNXR104540

15. Succinate-semialdehyde dehydrogenase (NADP), EC 1.2.1.16, 1.2.1.79
   H2O + NADP+ + Succinic semialdehyde -> 2 H+ + NADPH + Succinate  (cytosol)
   Genes: k141_45_24 or k141_59_146
   Rhea 13213, 13214; KEGG R00714; MetaNetX MNXR104541

16. Acetylornithine deacetylase, EC 3.5.1.14, 3.5.1.16
   N2-Acetyl-L-ornithine + H2O -> Acetate + Ornithine  (cytosol)
   Genes: k141_59_86
   Rhea 15941, 15942; KEGG R00669; MetaNetX MNXR95377

17. Ornithine carbamoyltransferase, EC 2.1.3.3
   Carbamoyl phosphate + Ornithine <-> L-Citrulline + H+ + Phosphate  (cytosol)
   Genes: k141_59_83
   Rhea 19513, 19514; KEGG R01398; MetaNetX MNXR102137

18. Argininosuccinate synthase, EC 6.3.4.5
   L-Aspartate + ATP + L-Citrulline -> AMP + N(omega)-(L-Arginino)succinate + H+ + Diphosphate  (cytosol)
   Genes: k141_59_80 or k141_59_81
   Rhea 10932, 10933; KEGG R01954; MetaNetX MNXR138060

19. Argininosuccinate lyase, EC 4.3.2.1
   N(omega)-(L-Arginino)succinate <-> L-Arginine + Fumarate  (cytosol)
   Genes: k141_59_80 or k141_59_81 or k141_62_141
   Rhea 24020, 24021; KEGG R01086; MetaNetX MNXR138059

20. L Arginine pyruvate transaminase, EC 2.6.1.84
   L-Arginine + Pyruvate <-> 2-Oxoarginine + L-Alanine  (cytosol)
   Genes: k141_66_44
   Rhea 13833, 13834; KEGG R08197; MetaNetX MNXR96038

21. Adenosylmethionine decarboxylase, EC 4.1.1.50
   S-Adenosyl-L-methionine + H+ -> S-Adenosylmethioninamine + CO2  (cytosol)
   Rhea 15981, 15982; KEGG R00178; MetaNetX MNXR95455

22. Spermidine synthase, EC 2.5.1.16
   S-Adenosylmethioninamine + Putrescine -> 5-Methylthioadenosine + H+ + Spermidine  (cytosol)
   Rhea 12721, 12722; KEGG R01920; MetaNetX MNXR95860

23. Methylthioadenosine nucleosidase, EC 3.2.2.16, 3.2.2.9
   5-Methylthioadenosine + H2O -> 5-Methylthio-D-ribose + Adenine  (cytosol)
   Genes: k141_39_11
   Rhea 13617, 13618; KEGG R01401; MetaNetX MNXR101744

24. 5-methylthioribose kinase, EC 2.7.1.100
   5-Methylthio-D-ribose + ATP -> 5-Methylthio-5-deoxy-D-ribose 1-phosphate + ADP + H+  (cytosol)
   Rhea 22312, 22313; KEGG R04143; MetaNetX MNXR101760

25. 5-methylthioribose-1-phosphate isomerase, EC 5.3.1.23
   5-Methylthio-5-deoxy-D-ribose 1-phosphate <-> 5-Methylthio-5-deoxy-D-ribulose 1-phosphate  (cytosol)
   Rhea 19989, 19990; KEGG R04420; MetaNetX MNXR101759

26. 5-Methylthio-5-deoxy-D-ribulose 1-phosphate dehydratase, EC 4.2.1.109
   5-Methylthio-5-deoxy-D-ribulose 1-phosphate -> 2,3-diketo-5-methylthio-1-phosphopentane + H2O  (cytosol)
   Rhea 15549, 15550; KEGG R07392; MetaNetX MNXR125830

27. Carbamoyl-phosphate synthase (glutamine-hydrolysing), EC 6.3.5.5
   2 ATP + L-Glutamine + H2O + Bicarbonate -> 2 ADP + Carbamoyl phosphate + L-Glutamate + 2 H+ + Phosphate  (cytosol)
   Genes: k141_62_59 or k141_62_60 or k141_79_16 or (k141_62_59 and k141_62_60)
   Rhea 18633, 18634; KEGG R00575; MetaNetX MNXR96485

28. L erythro 4 Hydroxyglutamate2 oxoglutarate aminotransferase, EC 2.6.1.23
   2-Oxoglutarate + L erythro 4 Hydroxyglutamate -> 4 Hydroxy 2 oxoglutarate + L-Glutamate  (cytosol)
   Genes: k141_26_5
   MetaNetX MNXR97908

29. L hydroxyproline reductase  NAD, EC 1.5.1.12, 1.5.1.2
   L 1 Pyrroline 3 hydroxy 5 carboxylate + 2 H+ + NADH -> Trans 4 Hydroxy L proline + NAD+  (cytosol)
   Genes: k141_33_38
   KEGG R03291; MetaNetX MNXR100698

30. L hydroxyproline reductase  NADP, EC 1.5.1.12, 1.5.1.2
   L 1 Pyrroline 3 hydroxy 5 carboxylate + 2 H+ + NADPH <-> Trans 4 Hydroxy L proline + NADP+  (cytosol)
   Genes: k141_33_38
   KEGG R03293; MetaNetX MNXR100699

31. Trans-4-Hydroxy-L-proline:NAD+ 5-oxidoreductase Arginine and proline metabolism EC:1.5.1.2, EC 1.5.1.12
   Trans 4 Hydroxy L proline + NAD+ <-> L 1 Pyrroline 3 hydroxy 5 carboxylate + 2 H+ + NADH  (cytosol)
   Genes: k141_33_38
   KEGG R03291; MetaNetX MNXR100698

32. PY5CDHE
   L 1 Pyrroline 3 hydroxy 5 carboxylate + 2 H2O + NADP+ -> L erythro 4 Hydroxyglutamate + H+ + NADPH  (cytosol)

Genes: k141_59_84, k141_66_49, k141_59_146, k141_59_85, k141_59_86, k141_59_87, k141_59_80, k141_59_81, k141_62_141, k141_66_44, k141_62_59, k141_62_60, k141_79_16, k141_26_5, k141_59_55, k141_26_6, k141_33_38, k141_39_11, k141_59_83, k141_45_24

Subsystem: Arginine and proline metabolism